One subsystem of AGORA2 Blautia nov ERR2221260, a genome-scale metabolic model of Blautia nov ERR2221260, version 2.01: 8 reactions and 10 genes.

1. Alanine glyoxylate aminotransferase (irreversible), EC 2.6.1.44
   L-alanine + glyoxylate => Glycine + Pyruvate  (cytosol)
   Genes: unknown gene and ERR2221260.contigs.RAST.CDS.2004
   MetaNetX MNXR574

2. Alanine Racemase, EC 5.1.1.1
   L-alanine <=> D-alanine  (cytosol)
   Genes: ERR2221260.contigs.RAST.CDS.2323
   Rhea 20252; KEGG R00401; MetaNetX MNXR95693

3. D-alanine--D-alanine ligase (EC 6.3.2.4)
   2 D-alanine + ATP => ADP + D-Alanyl-D-alanine + H+ + phosphate  (cytosol)
   MetaNetX MNXR614

4. Argininosuccinate Synthase, EC 6.3.4.5
   L-aspartate + ATP + L-citrulline => AMP + N(omega)-(L-Arginino)succinate + H+ + Diphosphate  (cytosol)
   Genes: ERR2221260.contigs.RAST.CDS.879
   Rhea 10935; KEGG R01954; MetaNetX MNXR95949

5. Argininosuccinate Lyase, EC 4.3.2.1
   N(omega)-(L-Arginino)succinate <=> L-arginine + Fumarate  (cytosol)
   Genes: ERR2221260.contigs.RAST.CDS.2917
   Rhea 24023; KEGG R01086; MetaNetX MNXR95948

6. Asparagine Synthase (Glutamine-Hydrolysing), EC 6.3.5.4
   L-aspartate + ATP + L-glutamine + H2O => AMP + L-asparagine + L-glutamate + H+ + Diphosphate  (cytosol)
   Genes: ERR2221260.contigs.RAST.CDS.2281
   Rhea 12231; KEGG R00578; MetaNetX MNXR96059

7. Aspartate Transaminase, EC 2.6.1.1
   2-Oxoglutarate + L-aspartate <=> L-glutamate + Oxaloacetate  (cytosol)
   Genes: ERR2221260.contigs.RAST.CDS.1153 or ERR2221260.contigs.RAST.CDS.1890 or ERR2221260.contigs.RAST.CDS.1244 or ERR2221260.contigs.RAST.CDS.2858
   Rhea 21827; KEGG R00355; MetaNetX MNXR96079

8. asparagine synthetase, EC 6.3.1.1
   L-aspartate + ATP + Ammonium => AMP + L-asparagine + H+ + Diphosphate  (cytosol)
   Genes: ERR2221260.contigs.RAST.CDS.2266
   MetaNetX MNXR81756

Genes: ERR2221260.contigs.RAST.CDS.2004, ERR2221260.contigs.RAST.CDS.2323, ERR2221260.contigs.RAST.CDS.2917, ERR2221260.contigs.RAST.CDS.879, ERR2221260.contigs.RAST.CDS.2281, ERR2221260.contigs.RAST.CDS.2266, ERR2221260.contigs.RAST.CDS.1153, ERR2221260.contigs.RAST.CDS.1890, ERR2221260.contigs.RAST.CDS.1244, ERR2221260.contigs.RAST.CDS.2858

Subsystem: Alanine and aspartate metabolism